AGORA2 Cutibacterium acnes HL086PA1: Reactions with no subsystem
Organism: Cutibacterium acnes HL086PA1
23 reactions and 54 genes.

- ADP [cytosol] + 4 H+ [extracellular space] + phosphate [cytosol] => ATP [cytosol] + H2O [cytosol] + 3 H+ [cytosol]. ATP synthase (four protons for one ATP) (EC 3.6.3.14), encoded by HMPREF9591_RS02270 and unknown gene and HMPREF9591_RS02235 and HMPREF9591_RS02265 and (HMPREF9591_RS02275 or WP_002516827.1) and HMPREF9591_RS02260 and unknown gene and HMPREF9591_RS02255 and unknown gene. MetaNetX MNXR81785.
- 2 Ferrocytochrome C + 2 H+ + 0.5 O2 => 2 Ferricytochrome c + H2O in the cytosol. cytochrome-c oxidase (2 protons) (EC 1.9.3.1), encoded by HMPREF9591_RS04810 or HMPREF9591_RS04805 or HMPREF9591_RS04745. MetaNetX MNXR68605.
- 2 Ferrocytochrome C [cytosol] + 6 H+ [cytosol] + 0.5 O2 [cytosol] => 2 Ferricytochrome c [cytosol] + H2O [cytosol] + 4 H+ [extracellular space]. cytochrome-c oxidase (H+/e- = 2) (EC 1.9.3.1), encoded by HMPREF9591_RS04805 and unknown gene and HMPREF9591_RS04745 and HMPREF9591_RS04810. MetaNetX MNXR80471.
- 2 H+ [cytosol] + 0.5 O2 [cytosol] + Ubiquinol-8 [cytosol] => H2O [cytosol] + 2 H+ [extracellular space] + Ubiquinone-8 [cytosol]. cytochrome oxidase bd (ubiquinol-8: 2 protons) (EC 1.10.3.14), encoded by 765093.3.940.peg or 765093.3.941_17.peg. MetaNetX MNXR55178.
- 2 Fe2+ + H+ + NAD+ <=> 2 Fe3+ + NADH in the cytosol. Fe2 NAD oxidoreductase, encoded by HMPREF9591_RS06280. MetaNetX MNXR7459.
- 0.0079397 10-Formyltetrahydrofolate + 0.0079397 2-Demethylmenaquinone 8 + 0.0079397 5-Methyltetrahydrofolate + 0.0079397 acyl carrier protein + 0.0018061 Peptidoglycan polymer (n subunits) + 0.0079397 Adenosylcobalamin + 0.0018061 Anteisoheptadecanoyllipoteichoic acid (n=24), linked, unsubstituted + 0.0018061 Anteisoheptadecanoyllipoteichoic acid (n=24), linked, N-acetyl-D-glucosamine + 0.0018061 Anteisoheptadecanoyllipoteichoic acid (n=24), linked, D-alanine substituted + 0.0018061 Anteisoheptadecanoyllipoteichoic acid (n=24), linked, glucose substituted + 0.26756 L-alanine + 0.0079397 S-Adenosyl-L-methionine + 0.1934 L-arginine + 0.14833 L-asparagine + 0.14833 L-aspartate + 41.2914 ATP + 0.0079397 calcium(2+) + 0.0079397 Chloride + 0.0085871 cardiolipin (tetraoctadecanoyl, n-C18:0) + 0.0085871 cardiolipin (14-methyl-hexadecanoyl, anteiso-C17) + 0.0085871 cardiolipin (15-methyl-hexadecanoyl, iso-C17) + 0.0079397 CoA + 0.0079397 Co2+ + 0.026124 CTP + 0.0079397 Cu2+ + 0.056954 L-cysteine + 0.010721 dATP + 0.016149 dCTP + 0.016149 dGTP + DNA replication + 0.010721 dTTP + 0.0079397 FAD + 0.0079397 Fe2+ + 0.0079397 Fe3+ + 0.261 L-glutamine + 0.261 L-glutamate + 0.40933 Glycine + 0.0018061 glycerol teichoic acid (n=45), linked, unsubstituted + 0.0018061 glycerol teichoic acid (n=45), linked, D-ala substituted + 0.0018061 glycerol teichoic acid (n=45), linked, glucose substituted + 0.0079397 Reduced glutathione + 0.042403 GTP + 41.257 H+ + 0.081948 L-histidine + 0.0018061 Isoheptadecanoyllipoteichoic acid (n=24), linked, unsubstituted + 0.0018061 Isoheptadecanoyllipoteichoic acid (n=24), linked, N-acetyl-D-glucosamine + 0.0018061 Isoheptadecanoyllipoteichoic acid (n=24), linked, D-alanine substituted + 0.0018061 Isoheptadecanoyllipoteichoic acid (n=24), linked, glucose substituted + 0.27043 L-isoleucine + 0.0079397 potassium + 0.34746 L-leucine + 0.3237 L-lysine + 0.1135 L-methionine + 0.0079397 magnesium + 0.0079397 Mn2+ + 0.0079397 Menaquinone 8 + 0.0079397 NAD+ + 0.0079397 NADP+ + 0.0085871 phosphatidylethanolamine (dioctadecanoyl, n-C18:0) + 0.0085871 Phosphatidylethanolamine (14-methyl-hexadecanoyl, anteiso-C17) + 0.0085871 Phosphatidylethanolamine (15-methyl-hexadecanoyl, iso-C17) + 0.0085871 Phosphatidylglycerol (dioctadecanoyl, n-C18:0) + 0.0085871 Phosphatidylglycerol (14-methyl-hexadecanoyl, anteiso-C17) + 0.0085871 Phosphatidylglycerol (15-methyl-hexadecanoyl, iso-C17) + 0.17619 L-phenylalanine + 0.0079397 Protoheme + 0.16103 L-proline + Protein biosynthesis + 0.0079397 Putrescine + 0.0079397 Pyridoxal 5-phosphate + 0.0079397 Ubiquinone-8 + 0.0079397 Riboflavin + RNA transcription + 0.21675 L-serine + 0.0079397 Siroheme + 0.0079397 sulfate + 0.0079397 Spermidine + 0.0018061 Stearoyllipoteichoic acid (n=24), linked, unsubstituted + 0.0018061 Stearoyllipoteichoic acid (n=24), linked, N-acetyl-D-glucosamine + 0.0018061 Stearoyllipoteichoic acid (n=24), linked, D-alanine substituted + 0.0018061 Stearoyllipoteichoic acid (n=24), linked, glucose substituted + 0.0018061 minor teichoic acid (acetylgalactosamine glucose phosphate, n=30) + 0.0079397 5,6,7,8-Tetrahydrofolate + 0.0079397 Thiamine diphosphate + 0.18684 L-threonine + 0.054496 L-tryptophan + 0.11104 L-tyrosine + 0.0018061 Undecaprenyl diphosphate + 0.001806 UDP-D-glucuronate + 0.028225 UTP + 0.30772 L-valine + 0.0079397 Zinc => 0.0072242 Peptidoglycan polymer (n-1 subunits) + 41.257 ADP + 0.0079397 apoprotein + Produced biomass + 0.0079397 Cobinamide + 0.0079397 5,6-Dimethylbenzimidazole + 45.354 H2O + 41.2491 phosphate + 0.18489 Diphosphate in the cytosol. bio1, no gene assigned.
- H+ + NADH + Riboflavin => NAD+ + Reduced riboflavin in the cytosol. flavin reductase (NAD) (EC 1.5.1.36, 1.5.1.41), encoded by HMPREF9591_RS00355. MetaNetX MNXR82867.
- Hydrogen [cytosol] + 2 H+ [cytosol] + Ubiquinone-8 [cytosol] => 2 H+ [extracellular space] + Ubiquinol-8 [cytosol]. hydrogenase (ubiquinone-8: 2 protons) (EC 1.12.99.6), encoded by unknown gene and HMPREF9591_RS07065 and unknown genes. MetaNetX MNXR69266.
- H+ + NADH + Ubiquinone-8 => NAD+ + Ubiquinol-8 in the cytosol. NADH dehydrogenase (ubiquinone-8 ) (EC 1.6.5.3), encoded by WP_002516075.1 or WP_002516088.1 or HMPREF9591_RS07290 or WP_002515932.1 or WP_002517111.1 or WP_002516021.1. MetaNetX MNXR83430.
- 4.5 H+ [cytosol] + NADH [cytosol] + Ubiquinone-8 [cytosol] => 3.5 H+ [extracellular space] + NAD+ [cytosol] + Ubiquinol-8 [cytosol]. NADH dehydrogenase (ubiquinone-8 & 3.5 protons) (EC 1.6.5.3), encoded by HMPREF9591_RS01210 and HMPREF9591_RS01190 and HMPREF9591_RS01185 and HMPREF9591_RS01195 and HMPREF9591_RS01180 and HMPREF9591_RS01245 and HMPREF9591_RS01215 and (HMPREF9591_RS01085 or HMPREF9591_RS01205) and HMPREF9591_RS01220 and (HMPREF9591_RS01240 or HMPREF9591_RS01095) and (HMPREF9591_RS01230 or HMPREF9591_RS10995) and HMPREF9591_RS01225 and HMPREF9591_RS01200 and (HMPREF9591_RS01235 or HMPREF9591_RS01090). MetaNetX MNXR83431.
- 2 H+ [cytosol] + Nitrate [cytosol] + Ubiquinol-8 [cytosol] => H2O [cytosol] + 2 H+ [extracellular space] + Nitrite [cytosol] + Ubiquinone-8 [cytosol]. Nitrate reductase (Ubiquinol-8) (EC 1.7.99.4), encoded by 765093.3.310_3.peg or 765093.3.311_4.peg or 765093.3.312_2.peg or 765093.3.313_1.peg. MetaNetX MNXR55771.
- Glycerol 3-phosphate + Chinone <=> Dihydroxyacetone phosphate + Hydroquinone in the cytosol. sn-glycerol 3-phosphate:quinone oxidoreductase, encoded by WP_002526104.1.
- 4 H+ [cytosol] + Menaquinol 8 [cytosol] + 0.5 O2 [cytosol] => H2O [cytosol] + 4 H+ [extracellular space] + Menaquinone 8 [cytosol]. Cytochrome oxidase, proton pump (Menaquinol) (EC 1.10.3.12), encoded by 765093.3.1427_5.peg or 765093.3.1428_6.peg or 765093.3.1429_8.peg or 765093.3.1441_7.peg.
- H+ + Menaquinone 8 + NADH => Menaquinol 8 + NAD+ in the cytosol. NADH dehydrogenase (menaquinone-8 & 0 protons) (EC 1.6.5.3), encoded by WP_002517111.1 or WP_002516021.1 or WP_002516075.1 or WP_002516088.1 or WP_002515932.1 or HMPREF9591_RS07290. MetaNetX MNXR83428.
- 2 H+ [cytosol] + Menaquinol 8 [cytosol] + 0.5 O2 [cytosol] => H2O [cytosol] + 2 H+ [extracellular space] + Menaquinone 8 [cytosol]. cytochrome oxidase bd (menaquinol-8: 2 protons) (EC 1.10.3.12), encoded by 765093.3.940.peg or 765093.3.941_17.peg. MetaNetX MNXR68616.
- Dimethyl sulfoxide + Menaquinol 8 => Dimethyl sulfide + H2O + Menaquinone 8 in the cytosol. Dimethyl sulfoxide reductase (Menaquinol 8) (EC 1.8.5.3), encoded by HMPREF9591_RS09895 and HMPREF9591_RS09885 and HMPREF9591_RS09890. MetaNetX MNXR26703.
- Dimethyl sulfoxide [extracellular space] + Menaquinol 8 [cytosol] => Dimethyl sulfide [extracellular space] + H2O [extracellular space] + Menaquinone 8 [cytosol]. Dimethyl sulfoxide reductase (Menaquinol), encoded by 765093.3.318_18.peg or 765093.3.319_17.peg or 765093.3.320_13.peg.
- 2 H+ [cytosol] + Menaquinol 8 [cytosol] + Nitrate [cytosol] => H2O [cytosol] + 2 H+ [extracellular space] + Menaquinone 8 [cytosol] + Nitrite [cytosol]. Nitrate reductase (Menaquinol-8) (EC 1.7.99.4), encoded by 765093.3.310_3.peg or 765093.3.311_4.peg or 765093.3.312_2.peg or 765093.3.313_1.peg. MetaNetX MNXR69545.
- H+ + Menaquinol 8 + Trimethylamine N-oxide => H2O + Menaquinone 8 + trimethylamine in the cytosol. Trimethylamine N-oxide reductase (menaquinol 8) (EC 1.6.6.9), encoded by HMPREF9591_RS09895 and HMPREF9591_RS09890 and HMPREF9591_RS09885. MetaNetX MNXR26708.
- 2-Demethylmenaquinol 8 + Dimethyl sulfoxide => 2-Demethylmenaquinone 8 + Dimethyl sulfide + H2O in the cytosol. Dimethyl sulfoxide reductase (Demethylmenaquinol 8) (EC 1.8.5.3), encoded by HMPREF9591_RS09895 and HMPREF9591_RS09890 and HMPREF9591_RS09885. MetaNetX MNXR26772.
- 2-Demethylmenaquinone 8 + H+ + NADH => 2-Demethylmenaquinol 8 + NAD+ in the cytosol. NADH dehydrogenase (demethylmenaquinone-8 & 0 protons) (EC 1.6.5.3), encoded by WP_002516021.1 or WP_002517111.1 or WP_002516088.1 or HMPREF9591_RS07290 or WP_002515932.1 or WP_002516075.1. MetaNetX MNXR26765.
- 2-Demethylmenaquinol 8 [cytosol] + Dimethyl sulfoxide [extracellular space] => 2-Demethylmenaquinone 8 [cytosol] + Dimethyl sulfide [extracellular space] + H2O [extracellular space]. Dimethyl sulfoxide reductase (2-demethylmenaquinone), encoded by 765093.3.318_18.peg or 765093.3.319_17.peg or 765093.3.320_13.peg.
- 2-Demethylmenaquinol 8 + H+ + Trimethylamine N-oxide => 2-Demethylmenaquinone 8 + H2O + trimethylamine in the cytosol. Trimethylamine N-oxide reductase (demethylmenaquinol 8) (EC 1.6.6.9), encoded by HMPREF9591_RS09895 and HMPREF9591_RS09890 and HMPREF9591_RS09885. MetaNetX MNXR26771.

Genes: HMPREF9591_RS02270, HMPREF9591_RS02235, HMPREF9591_RS02265, HMPREF9591_RS02275, WP_002516827.1, HMPREF9591_RS02260, HMPREF9591_RS02255, HMPREF9591_RS04810, HMPREF9591_RS04805, HMPREF9591_RS04745, 765093.3.1427_5.peg, 765093.3.1428_6.peg, 765093.3.1429_8.peg, 765093.3.1441_7.peg, 765093.3.940.peg, 765093.3.941_17.peg, HMPREF9591_RS09895, HMPREF9591_RS09885, HMPREF9591_RS09890, 765093.3.318_18.peg, 765093.3.319_17.peg, 765093.3.320_13.peg, HMPREF9591_RS06280, HMPREF9591_RS00355, HMPREF9591_RS07065, WP_002517111.1, WP_002516021.1, WP_002516075.1, WP_002516088.1, WP_002515932.1, HMPREF9591_RS07290, HMPREF9591_RS01210, HMPREF9591_RS01190, HMPREF9591_RS01185, HMPREF9591_RS01195, HMPREF9591_RS01180, HMPREF9591_RS01245, HMPREF9591_RS01215, HMPREF9591_RS01085, HMPREF9591_RS01205, HMPREF9591_RS01220, HMPREF9591_RS01240, HMPREF9591_RS01095, HMPREF9591_RS01230, HMPREF9591_RS10995, HMPREF9591_RS01225, HMPREF9591_RS01200, HMPREF9591_RS01235, HMPREF9591_RS01090, 765093.3.310_3.peg, 765093.3.311_4.peg, 765093.3.312_2.peg, 765093.3.313_1.peg, WP_002526104.1